Vitamin B6 metabolism in Gardnerella sp. 30-4
Subsystem of 1840518.6 (emmamglass/bacterialvaginosis_interactions), a genome-scale metabolic model of Gardnerella sp. 30-4. It holds 3 reactions and 2 genes.
The model file names no subsystems; reactions are grouped by the subsystem or pathway that their identifiers have in BiGG, VMH, KEGG or MetaCyc, so a group may be only a fragment of its pathway.
Gene identifiers with a prefix, such as gva:HMPREF0424_0214, appear to be sequence matches in KEGG and can belong to other species.

1. PYRIDOXINE-4-DEHYDROGENASE-RXN, EC 1.1.1.65
   Pyridoxol + NADP ⇌ Pyridoxal + NADPH + H+  (cytosol)
   Genes: gva:HMPREF0424_0214

2. ATP:pyridoxal 5'-phosphotransferase, EC 2.7.1.35
   ATP + Pyridoxal ⇌ ADP + Pyridoxal phosphate + H+  (cytosol)

3. O-Phospho-4-hydroxy-L-threonine phospho-lyase (adding water), EC 4.2.3.1
   4-(Phosphonooxy)-threonine + H2O → 4-Hydroxy-L-threonine + Phosphate  (cytosol)
   Genes: gva:HMPREF0424_1019

Genes: gva:HMPREF0424_0214, gva:HMPREF0424_1019